One subsystem of model (cdalldorf/coralme), a genome-scale metabolic model of an organism or community that the file does not name: 30 reactions and 20 genes.
The model file names no subsystems; reactions are grouped by the subsystem or pathway that their identifiers have in BiGG, VMH, KEGG or MetaCyc, so a group may be only a fragment of its pathway.

- D-Alanyl-D-alanine + H2O → 2 D-Alanine in the cytosol. D-alanine-D-alanine dipeptidase (EC 3.4.13.22), encoded by G_PA14_15160 [I9X29_06270]. Rhea 20661, 20662; KEGG R07651; MetaNetX MNXR95675.
- H2O + Two disacharide linked murein units, tripeptide crosslinked tetrapeptide (A2pm->D-ala) (middle of chain) → Two linked disacharide tetrapeptide and tripeptide murein units (uncrosslinked, middle of chain) in the periplasm. Murein D,D-endopeptidase (murein3px4p) (periplasm) (EC 3.4.16.4, 3.4.21.-), encoded by G_PA14_24690 [I9X29_10105] or G_PA14_53020 [I9X29_22705]. MetaNetX MNXR101435.
- Two linked disacharide tetrapeptide and tripeptide murein units (uncrosslinked, middle of chain) → N-Acetyl-D-glucosamine(anhydrous)N-Acetylmuramyl-tripeptide + N-Acetyl-D-glucosamine(anhydrous)N-Acetylmuramyl-tetrapeptide in the periplasm. Murein lytic transglycosylase (murein4p3p) (periplasm) (EC 3.2.1.-), encoded by G_PA14_12080 [I9X29_04850] or G_PA14_15720 [I9X29_06390] or G_PA14_25000 [I9X29_10245] or G_PA14_41090 [I9X29_16660] or G_PA14_48520 [I9X29_20115] or G_PA14_57730 [I9X29_24940]. MetaNetX MNXR143246.
- N-Acetyl-D-glucosamine(anhydrous)N-Acetylmuramyl-tripeptide + H2O → L-alanine-D-glutamate-meso-2,6-diaminoheptanedioate + N-Acetyl-D-glucosamine(anhydrous)N-Acetylmuramic acid in the periplasm. N-Acetyl-D-glucosamine(anhydrous)N-Acetylmuramyl-tripeptide amidase (periplasm) (EC 3.5.1.28), encoded by G_PA14_65370 [I9X29_27635]. MetaNetX MNXR95543.
- L-alanine-D-glutamate-meso-2,6-diaminoheptanedioate [periplasm] + ATP [cytosol] + H2O [cytosol] → L-alanine-D-glutamate-meso-2,6-diaminoheptanedioate [cytosol] + ADP [cytosol] + H+ [cytosol] + Phosphate [cytosol]. Tripeptide (LalaDgluMdap) transport via ABC system (periplasm), encoded by G_PA14_41130 [I9X29_16670] or G_PA14_41140 [I9X29_16675] or G_PA14_41150 [I9X29_16680] or G_PA14_41160 [I9X29_16685]. MetaNetX MNXR94970.
- L-alanine-D-glutamate-meso-2,6-diaminoheptanedioate + ATP + UDP-N-acetylmuramate → ADP + H+ + Phosphate + UDP-N-acetylmuramoyl-L-alanyl-D-gamma-glutamyl-meso-2,6-diaminopimelate in the cytosol. UDP-N-acetylmuramate:L-alanyl-gamma-D-glutamyl-meso-diaminopimelate ligase (EC 6.3.2.-), encoded by G_PA14_11845 [I9X29_04755]. MetaNetX MNXR143440.
- N-Acetyl-D-glucosamine(anhydrous)N-Acetylmuramic acid [periplasm] + H+ [periplasm] → N-Acetyl-D-glucosamine(anhydrous)N-Acetylmuramic acid [cytosol] + H+ [cytosol]. GlcNAc-anhMurNAc transport in via proton symport (periplasm), encoded by G_PA14_57100 [I9X29_24680]. MetaNetX MNXR95555.
- N-Acetyl-D-glucosamine(anhydrous)N-Acetylmuramic acid + H2O → N-Acetyl-D-glucosamine + 1,6-anhydrous-N-Acetylmuramate in the cytosol. N-Acetyl-D-glucosamine(anhydrous)N-Acetylmuramyl beta -1,4-N-acetylglucosaminidase (EC 3.2.1.52), encoded by G_PA14_25195 [I9X29_10320]. MetaNetX MNXR95550.
- 1,6-anhydrous-N-Acetylmuramate + ATP + H2O → N-acetylmuramate 6-phosphate + ADP + H+ in the cytosol. 1,6-anhydrous-N-Acetylmuramate kinase (EC 2.7.1.170), encoded by G_PA14_08520 [I9X29_03310]. MetaNetX MNXR95840.
- N-Acetyl-D-glucosamine(anhydrous)N-Acetylmuramyl-tripeptide [periplasm] + H+ [periplasm] → N-Acetyl-D-glucosamine(anhydrous)N-Acetylmuramyl-tripeptide [cytosol] + H+ [cytosol]. GlcNAc-anhMurNAc tripeptide transport in via proton symport (periplasm), encoded by G_PA14_57100 [I9X29_24680]. MetaNetX MNXR95545.
- N-Acetyl-D-glucosamine(anhydrous)N-Acetylmuramyl-tripeptide + H2O → L-alanine-D-glutamate-meso-2,6-diaminoheptanedioate + N-Acetyl-D-glucosamine(anhydrous)N-Acetylmuramic acid in the cytosol. N-Acetyl-D-glucosamine(anhydrous)N-Acetylmuramyl-tripeptide amidase, encoded by G_PA14_58670 [I9X29_25330]. MetaNetX MNXR95543.
- N-Acetyl-D-glucosamine(anhydrous)N-Acetylmuramyl-tripeptide + H2O → N-Acetyl-D-glucosamine + 1,6-anhydrous-N-Acetylmuramyl-tripeptide in the cytosol. N-Acetyl-D-glucosamine(anhydrous)N-Acetylmuramyl-tripeptide beta -1,4-N-acetylglucosaminidase (EC 3.2.1.52), encoded by G_PA14_25195 [I9X29_10320]. MetaNetX MNXR95544.
- 1,6-anhydrous-N-Acetylmuramyl-tripeptide + H2O → L-alanine-D-glutamate-meso-2,6-diaminoheptanedioate + 1,6-anhydrous-N-Acetylmuramate in the cytosol. Anhydrous-N-Acetylmuramyl-tripeptide amidase, encoded by G_PA14_58670 [I9X29_25330]. MetaNetX MNXR95792.
- N-Acetyl-D-glucosamine(anhydrous)N-Acetylmuramyl-tetrapeptide + H2O → L-alanine-D-glutamate-meso-2,6-diaminoheptanedioate-D-alanine + N-Acetyl-D-glucosamine(anhydrous)N-Acetylmuramic acid in the periplasm. N-Acetyl-D-glucosamine(anhydrous)N-Acetylmuramyl-tetrapeptide amidase (periplasm) (EC 3.5.1.28), encoded by G_PA14_65370 [I9X29_27635]. MetaNetX MNXR95546.
- L-alanine-D-glutamate-meso-2,6-diaminoheptanedioate-D-alanine [periplasm] + ATP [cytosol] + H2O [cytosol] → L-alanine-D-glutamate-meso-2,6-diaminoheptanedioate-D-alanine [cytosol] + ADP [cytosol] + H+ [cytosol] + Phosphate [cytosol]. Tetrapeptide (LalaDgluMdapDala) transport via ABC system (periplasm), encoded by G_PA14_41130 [I9X29_16670] or G_PA14_41140 [I9X29_16675] or G_PA14_41150 [I9X29_16680] or G_PA14_41160 [I9X29_16685]. MetaNetX MNXR95050.
- L-alanine-D-glutamate-meso-2,6-diaminoheptanedioate-D-alanine + H2O → L-alanine-D-glutamate-meso-2,6-diaminoheptanedioate + D-Alanine in the cytosol. Tetrapeptide L,D-carboxypeptidase (EC 3.4.17.13), encoded by G_PA14_68670 [I9X29_28950]. MetaNetX MNXR95049.
- L-alanine-D-glutamate-meso-2,6-diaminoheptanedioate-D-alanine + ATP + UDP-N-acetylmuramate → ADP + H+ + Phosphate + UDP-N-acetylmuramoyl-L-alanyl-D-gamma-glutamyl-meso-2,6-diaminopimelate-D-alanine in the cytosol. UDP-N-acetylmuramate:L-alanyl-gamma-D-glutamyl-meso-diaminopimelate-D-alanine ligase (EC 6.3.2.-), encoded by G_PA14_11845 [I9X29_04755]. MetaNetX MNXR143441.
- H2O + UDP-N-acetylmuramoyl-L-alanyl-D-gamma-glutamyl-meso-2,6-diaminopimelate-D-alanine → D-Alanine + UDP-N-acetylmuramoyl-L-alanyl-D-gamma-glutamyl-meso-2,6-diaminopimelate in the cytosol. UDP-N-acetylmuramoyl-L-alanyl-D-gamma-glutamyl-meso-2,6-diaminopimelate-D-alanine L,D-carboxypeptidase (EC 3.4.17.13), encoded by G_PA14_68670 [I9X29_28950]. MetaNetX MNXR105116.
- N-Acetyl-D-glucosamine(anhydrous)N-Acetylmuramyl-tetrapeptide [periplasm] + H+ [periplasm] → N-Acetyl-D-glucosamine(anhydrous)N-Acetylmuramyl-tetrapeptide [cytosol] + H+ [cytosol]. GlcNAc-anhMurNAc tetrapeptide transport in via proton symport (periplasm), encoded by G_PA14_57100 [I9X29_24680]. MetaNetX MNXR95549.
- N-Acetyl-D-glucosamine(anhydrous)N-Acetylmuramyl-tetrapeptide + H2O → L-alanine-D-glutamate-meso-2,6-diaminoheptanedioate-D-alanine + N-Acetyl-D-glucosamine(anhydrous)N-Acetylmuramic acid in the cytosol. N-Acetyl-D-glucosamine(anhydrous)N-Acetylmuramyl-tetrapeptide amidase, encoded by G_PA14_58670 [I9X29_25330]. MetaNetX MNXR95546.
- N-Acetyl-D-glucosamine(anhydrous)N-Acetylmuramyl-tetrapeptide + H2O → D-Alanine + N-Acetyl-D-glucosamine(anhydrous)N-Acetylmuramyl-tripeptide in the cytosol. N-Acetyl-D-glucosamine(anhydrous)N-Acetylmuramyl-tetrapeptide L,D-carboxypeptidase (EC 3.4.17.13), encoded by G_PA14_68670 [I9X29_28950]. MetaNetX MNXR95547.
- N-Acetyl-D-glucosamine(anhydrous)N-Acetylmuramyl-tetrapeptide + H2O → N-Acetyl-D-glucosamine + 1,6-anhydrous-N-Acetylmuramyl-tetrapeptide in the cytosol. N-Acetyl-D-glucosamine(anhydrous)N-Acetylmuramyl-tetrapeptide beta -1,4-N-acetylglucosaminidase (EC 3.2.1.52), encoded by G_PA14_25195 [I9X29_10320]. MetaNetX MNXR95548.
- 1,6-anhydrous-N-Acetylmuramyl-tetrapeptide + H2O → L-alanine-D-glutamate-meso-2,6-diaminoheptanedioate-D-alanine + 1,6-anhydrous-N-Acetylmuramate in the cytosol. Anhydrous-N-Acetylmuramyl-tetrapeptide amidase, encoded by G_PA14_58670 [I9X29_25330]. MetaNetX MNXR95793.
- 1,6-anhydrous-N-Acetylmuramyl-tetrapeptide + H2O → D-Alanine + 1,6-anhydrous-N-Acetylmuramyl-tripeptide in the cytosol. Anhydrous-N-Acetylmuramyl-tetrapeptide L,D-carboxypeptidase (EC 3.4.17.13), encoded by G_PA14_68670 [I9X29_28950]. MetaNetX MNXR95794.
- H2O + Two disacharide linked murein units, pentapeptide crosslinked tetrapeptide (A2pm->D-ala) (middle of chain) → Two linked disacharide pentapeptide and tetrapeptide murein units (uncrosslinked, middle of chain) in the periplasm. Murein D,D-endopeptidase (murein5px4p) (periplasm) (EC 3.4.16.4, 3.4.21.-), encoded by G_PA14_24690 [I9X29_10105] or G_PA14_53020 [I9X29_22705]. MetaNetX MNXR101436.
- H2O + Three disacharide linked murein units (tetrapeptide crosslinked tetrapeptide (A2pm->D-ala) & tetrapeptide corsslinked tetrapeptide (A2pm->D-ala)) (middle of chain) → Three disacharide linked murein units (tetrapeptide crosslinked tetrapeptide (A2pm->D-ala), one uncrosslinked tetrapaptide) (middle of chain) in the periplasm. Murein D,D-endopeptidase (murein4px4px4p) (periplasm) (EC 3.4.16.4, 3.4.21.-), encoded by G_PA14_24690 [I9X29_10105] or G_PA14_53020 [I9X29_22705]. MetaNetX MNXR143211.
- Three disacharide linked murein units (tetrapeptide crosslinked tetrapeptide (A2pm->D-ala), one uncrosslinked tetrapaptide) (middle of chain) → N-Acetyl-D-glucosamine(anhydrous)N-Acetylmuramyl-tetrapeptide + Two disacharide linked murein units, tetrapeptide corsslinked tetrapeptide (A2pm->D-ala) (middle of chain) in the periplasm. Murein lytic transglycosylase (murein4px4p4p) (periplasm) (EC 3.2.1.-), encoded by G_PA14_12080 [I9X29_04850] or G_PA14_15720 [I9X29_06390] or G_PA14_25000 [I9X29_10245] or G_PA14_41090 [I9X29_16660] or G_PA14_48520 [I9X29_20115] or G_PA14_57730 [I9X29_24940]. MetaNetX MNXR143248.
- H2O + Two disacharide linked murein units, tetrapeptide corsslinked tetrapeptide (A2pm->D-ala) (middle of chain) → Two linked disacharide tetrapeptide murein units (uncrosslinked, middle of chain) in the periplasm. Murein D,D-endopeptidase (murein4px4p) (periplasm) (EC 3.4.16.4, 3.4.21.-), encoded by G_PA14_24690 [I9X29_10105] or G_PA14_53020 [I9X29_22705]. MetaNetX MNXR143210.
- Two linked disacharide tetrapeptide murein units (uncrosslinked, middle of chain) → 2 N-Acetyl-D-glucosamine(anhydrous)N-Acetylmuramyl-tetrapeptide in the periplasm. Murein lytic transglycosylase (murein4p4p) (periplasm) (EC 3.2.1.-), encoded by G_PA14_12080 [I9X29_04850] or G_PA14_15720 [I9X29_06390] or G_PA14_25000 [I9X29_10245] or G_PA14_41090 [I9X29_16660] or G_PA14_48520 [I9X29_20115] or G_PA14_57730 [I9X29_24940]. MetaNetX MNXR143245.
- Two linked disacharide tripeptide murein units (uncrosslinked, middle of chain) → 2 N-Acetyl-D-glucosamine(anhydrous)N-Acetylmuramyl-tripeptide in the periplasm. Murein lytic transglycosylase (murein3p3p) (periplasm) (EC 3.2.1.-), encoded by G_PA14_12080 [I9X29_04850] or G_PA14_15720 [I9X29_06390] or G_PA14_25000 [I9X29_10245] or G_PA14_41090 [I9X29_16660] or G_PA14_48520 [I9X29_20115] or G_PA14_57730 [I9X29_24940]. MetaNetX MNXR143247.

Subsystem: Murein Recycling